JX_bin_9_pep (JianfengLiu1/Biohydrogen_GEMs_iMeta): Transport, solvent extrusion
Organism: an organism or community that the file does not name
3 reactions and 1 gene.
The model file names no subsystems; reactions are grouped by the subsystem or pathway that their identifiers have in BiGG, VMH, KEGG or MetaCyc, so a group may be only a fragment of its pathway.

1. Formaldehyde extrusion pump (FALDep)
   Formaldehyde [cytosol] + H+ [periplasm] => Formaldehyde [extracellular space] + H+ [cytosol]
   Genes: JX_bin_9_GM000519

2. Indole transport out via proton antiport  cytosolexternal (INDOLEt5)
   H+ [periplasm] + Indole [cytosol] => H+ [cytosol] + Indole [extracellular space]
   Genes: JX_bin_9_GM000519

3. Indole transport out via proton antiport  periplasmexternal (INDOLEt6)
   H+ [periplasm] + Indole [periplasm] => H+ [cytosol] + Indole [extracellular space]
   Genes: JX_bin_9_GM000519